FNEB6-bin-1 (celawson87/reverseEcology): Inositol phosphate metabolism
Organism: an organism or community that the file does not name
4 reactions and 4 genes.
The model file names no subsystems; reactions are grouped by the subsystem or pathway that their identifiers have in BiGG, VMH, KEGG or MetaCyc, so a group may be only a fragment of its pathway.

reaction | equation | compartment | EC | gene rule | PMID
1D myo Inositol 1 phosphate phosphohydrolase | H2O + Inositol 1-phosphate → Phosphate + L-Inositol | cytosol | 3.1.3.25 | FNEB6-bin-1_CDS_2675 | -
myo inositol hexakisphosphate 4 phosphohydrolase | H2O + Phytate ⇌ Phosphate + H+ + Inositol 1,2,3,5,6-pentakisphosphate | cytosol | 3.1.3.26, 3.1.3.62 | FNEB6-bin-1_CDS_2844 or FNEB6-bin-1_CDS_1608 | -
1D myo Inositol 4 phosphate phosphohydrolase | H2O + Inositol 4-phosphate → Phosphate + L-Inositol | cytosol | 3.1.3.25 | FNEB6-bin-1_CDS_2675 | -
2,4,6/3,5-Pentahydroxycyclohexanone hydro-lyase | 2-Inosose → H2O + DKDI | cytosol | 4.2.1.44 | FNEB6-bin-1_CDS_1555 | -

Genes: FNEB6-bin-1_CDS_2675, FNEB6-bin-1_CDS_2844, FNEB6-bin-1_CDS_1608, FNEB6-bin-1_CDS_1555